A KEGG organism pathway
Organism: Corynebacterium glutamicum B253 (Prokaryotes > Bacteria > Actinomycetota > Corynebacterium)
Genes are placed on KEGG's reference pathway by orthology. The organism may not use every step.

[Reactions]
- 5-Aminopentanoate <=> 5-Oxopentanoate. 5-Aminopentanoate + 2-Oxoglutarate <=> 5-Oxopentanoate + L-Glutamate (R02274, EC 2.6.1.48). Catalysed by 4-aminobutyrate aminotransferase / (S)-3-amino-2-methylpropionate transaminase / 5-aminovalerate transaminase: SB89_02645.
- 5-Oxopentanoate <=> Glutarate. 5-Oxopentanoate + NAD+ + H2O <=> Glutarate + NADH + H+ (R02401, EC 1.2.1.20). Catalysed by succinate-semialdehyde dehydrogenase / glutarate-semialdehyde dehydrogenase: SB89_00290, SB89_02650, gabD2 (SB89_12785).
- Glutaryl-CoA => Crotonoyl-CoA. Glutaryl-CoA + Electron-transferring flavoprotein <=> Crotonoyl-CoA + Reduced electron-transferring flavoprotein + CO2 (R02488, EC 1.3.8.6). Catalysed by glutaryl-CoA dehydrogenase: SB89_01565.
- Acetoacetyl-CoA => Acetyl-CoA. 2 Acetyl-CoA <=> CoA + Acetoacetyl-CoA (R00238, EC 2.3.1.9). Catalysed by acetyl-CoA C-acetyltransferase: SB89_11110.
- Enzyme N6-(dihydrolipoyl)lysine => Enzyme N6-(lipoyl)lysine. Enzyme N6-(dihydrolipoyl)lysine + NAD+ <=> Enzyme N6-(lipoyl)lysine + NADH + H+ (R07618, EC 1.8.1.4). Catalysed by dihydrolipoyl dehydrogenase: SB89_02075.
- 4-Trimethylammoniobutanal => 4-Trimethylammoniobutanoate. 4-Trimethylammoniobutanal + NAD+ + H2O <=> 4-Trimethylammoniobutanoate + NADH + H+ (R03283, EC 1.2.1.3). Catalysed by aldehyde dehydrogenase (NAD+): SB89_12560, SB89_02965.

The pathway described above: Lysine degradation - Corynebacterium glutamicum B253
KEGG pathway cgx00310
Class: Metabolism > Amino acid metabolism
